# Metabolic pathways - Sphingobacterium multivorum (part 7 of 7)
KEGG pathway smui01100
Organism: Sphingobacterium multivorum (Prokaryotes > Bacteria > Bacteroidota > Sphingobacterium)
Derived from the reference map by orthology, which does not show that the pathway is active here.

[Further reactions]
* N-Acetyl-D-glucosamine 6-phosphate <=> D-Glucosamine 6-phosphate. N-Acetyl-D-glucosamine 6-phosphate + H2O <=> D-Glucosamine 6-phosphate + Acetate (R02059, EC 3.5.1.25). Catalysed by N-acetylglucosamine-6-phosphate deacetylase: nagA (I6J00_15015).
* N-Acetyl-D-glucosamine 6-phosphate <=> N-Acetylmuramic acid 6-phosphate. (R)-Lactate + N-Acetyl-D-glucosamine 6-phosphate <=> N-Acetylmuramic acid 6-phosphate + H2O (R08555, EC 4.2.1.126). Catalysed by N-acetylmuramic acid 6-phosphate etherase: murQ (I6J00_14955).
* 1-Aminocyclopropane-1-carboxylate <=> 2-Oxobutanoate. 1-Aminocyclopropane-1-carboxylate + H2O <=> 2-Oxobutanoate + Ammonia (R00997, EC 3.5.99.7). Catalysed by 1-aminocyclopropane-1-carboxylate deaminase: I6J00_00265.
* Phytic acid <=> D-myo-Inositol 1,2,4,5,6-pentakisphosphate. Phytic acid + H2O <=> D-myo-Inositol 1,2,4,5,6-pentakisphosphate + Orthophosphate (R03371, EC 3.1.3.8). Catalysed by 3-phytase: I6J00_04315.
* Globotriaosylceramide <=> Globoside. H2O + Globoside <=> N-Acetyl-D-galactosamine + Globotriaosylceramide (R05963, EC 3.2.1.52). Catalysed by hexosaminidase: I6J00_09195, I6J00_17580, I6J00_18315, I6J00_20020, I6J00_20340.
* GM3 <=> GM2. GM2 + H2O <=> GM3 + N-Acetyl-D-galactosamine (R06004, EC 3.2.1.52). Catalysed by hexosaminidase: I6J00_09195, I6J00_17580, I6J00_18315, I6J00_20020, I6J00_20340.
* 5-Dehydro-4-deoxy-D-glucuronate <=> (4S)-4,6-Dihydroxy-2,5-dioxohexanoate (R04383, EC 5.3.1.17). Catalysed by 4-deoxy-L-threo-5-hexosulose-uronate ketol-isomerase: kduI (I6J00_17010).
* 4-Deoxy-L-threo-hex-4-enopyranuronate <=> 5-Dehydro-4-deoxy-D-glucuronate (R13196, EC 4.2.99.25). Catalysed by unsaturated pyranuronate lyase: I6J00_25590.
* CDP-diacylglycerol <=> Phosphatidylglycerophosphate. CDP-diacylglycerol + sn-Glycerol 3-phosphate <=> CMP + Phosphatidylglycerophosphate (R01801, EC 2.7.8.5). Catalysed by CDP-diacylglycerol---glycerol-3-phosphate 3-phosphatidyltransferase: I6J00_19225.
* Cardiolipin <=> Phosphatidylglycerol. 2 Phosphatidylglycerol <=> Cardiolipin + Glycerol (R07390, EC 2.7.8.-). Catalysed by cardiolipin synthase A/B: cls (I6J00_24690).
* D-Glucose 6-phosphate <=> D-Glucose. ATP + D-Glucose <=> ADP + D-Glucose 6-phosphate (R00299, EC 2.7.1.2). Catalysed by glucokinase: I6J00_10530.
* D-Glucose 6-phosphate <=> D-Fructose 6-phosphate (R00771, EC 5.3.1.9). Catalysed by glucose-6-phosphate isomerase: pgi.
* D-Glucose 6-phosphate <=> 1D-myo-Inositol 3-phosphate (R07324, EC 5.5.1.4). Catalysed by myo-inositol-1-phosphate synthase: I6J00_00205.
* Lactosylceramide <=> Glucosylceramide. Lactosylceramide + H2O <=> Glucosylceramide + D-Galactose (R03355, EC 3.2.1.23). Catalysed by beta-galactosidase: I6J00_00795, I6J00_09165, I6J00_10245, I6J00_20110, I6J00_22965, I6J00_26070.
* Lactosylceramide sulfate <=> Gangliotriaosylceramide-II3 sulfate. Gangliotriaosylceramide-II3 sulfate + H2O <=> Lactosylceramide sulfate + N-Acetyl-D-galactosamine (R12963, EC 3.2.1.52). Catalysed by hexosaminidase: I6J00_09195, I6J00_17580, I6J00_18315, I6J00_20020, I6J00_20340.
* Lactosylceramide <=> Lactosylceramide sulfate. Lactosylceramide sulfate + H2O <=> Lactosylceramide + Sulfate (R12961, EC 3.1.6.8). Catalysed by arylsulfatase A: I6J00_26025.
* Glutathione <=> Cys-Gly. Glutathione + H2O <=> Cys-Gly + L-Glutamate (R00494, EC 3.4.19.13). Catalysed by gamma-glutamyltranspeptidase / glutathione hydrolase: I6J00_11290, ggt (I6J00_19135).
* Cys-Gly <=> Glycine + L-Cysteine. Cys-Gly + H2O <=> L-Cysteine + Glycine (R00899, EC 3.4.11.2, 3.4.13.-). Catalysed by aminopeptidase N: I6J00_20165; dipeptidase D: I6J00_07420.
* Glutathione <=> (5-L-Glutamyl)-L-amino acid. Glutathione + L-Amino acid <=> Cys-Gly + (5-L-Glutamyl)-L-amino acid (R01262, EC 2.3.2.2). Catalysed by gamma-glutamyltranspeptidase / glutathione hydrolase: I6J00_11290, ggt.
* R-S-Glutathione <=> R-S-Cysteinylglycine. R-S-Glutathione + H2O <=> R-S-Cysteinylglycine + L-Glutamate (R03916, EC 2.3.2.2). Catalysed by gamma-glutamyltranspeptidase / glutathione hydrolase: I6J00_11290, ggt.
* R-S-Cysteinylglycine <=> S-Substituted L-cysteine. R-S-Cysteinylglycine + H2O <=> S-Substituted L-cysteine + Glycine (R04951, EC 3.4.11.2, 3.4.13.-). Catalysed by aminopeptidase N: I6J00_20165; dipeptidase D: I6J00_07420.
* Glutathione disulfide <=> Glutathione. Hydrogen peroxide + 2 Glutathione <=> Glutathione disulfide + 2 H2O (R00274, EC 1.11.1.9). Catalysed by glutathione peroxidase: I6J00_01090, I6J00_03535, I6J00_11875.
* L-Fucose <=> L-Fucono-1,5-lactone. L-Fucose + NAD+ <=> L-Fucono-1,5-lactone + NADH + H+ (R08926, EC 1.1.1.122). Catalysed by D-threo-aldose 1-dehydrogenase: I6J00_10290.
* L-Fucono-1,5-lactone <=> L-Fuconate. L-Fucono-1,5-lactone + H2O <=> L-Fuconate (R10689, EC 3.1.1.120). Catalysed by L-fucono-1,5-lactonase: I6J00_11410.
* Nitroalkane <=> Nitrite. Ethylnitronate + Oxygen + Reduced FMN <=> Acetaldehyde + Nitrite + FMN + H2O (R00025, EC 1.13.12.16). Catalysed by nitronate monooxygenase: I6J00_04250.
* 4-Hydroxy-2-oxoglutarate <=> Glyoxylate. 4-Hydroxy-2-oxoglutarate <=> Pyruvate + Glyoxylate (R00470, EC 4.1.3.42). Catalysed by 2-dehydro-3-deoxyphosphogluconate aldolase / (4S)-4-hydroxy-2-oxoglutarate aldolase: I6J00_15545.
* L-Asparagine <=> L-Aspartate. ATP + L-Aspartate + Ammonia <=> AMP + Diphosphate + L-Asparagine (R00483, EC 6.3.1.1). Catalysed by aspartate--ammonia ligase: I6J00_08155.
* L-Asparagine <=> L-Aspartate. L-Asparagine + H2O <=> L-Aspartate + Ammonia (R00485, EC 3.5.1.1). Catalysed by L-asparaginase: I6J00_13500; L-asparaginase / beta-aspartyl-peptidase: I6J00_18550.
* L-Asparagine <=> L-Aspartate. ATP + L-Aspartate + L-Glutamine + H2O <=> AMP + Diphosphate + L-Asparagine + L-Glutamate (R00578, EC 6.3.5.4). Catalysed by asparagine synthase (glutamine-hydrolysing): asnB (I6J00_12590).
* ITP <=> IMP. ITP + H2O <=> IMP + Diphosphate (R00720, EC 3.6.1.66). Catalysed by XTP/dITP diphosphohydrolase: I6J00_20815.
* ITP <=> IDP. ATP + IDP <=> ADP + ITP (R00722, EC 2.7.4.6). Catalysed by nucleoside-diphosphate kinase: I6J00_15275.
* Ethanol <=> Acetaldehyde. Ethanol + NADP+ <=> Acetaldehyde + NADPH + H+ (R00746, EC 1.1.1.2). Catalysed by alcohol dehydrogenase (NADP+): I6J00_04775, I6J00_06870.
* Ethanol <=> Acetaldehyde. Ethanol + NAD+ <=> Acetaldehyde + NADH + H+ (R00754, EC 1.1.1.1). Catalysed by S-(hydroxymethyl)glutathione dehydrogenase / alcohol dehydrogenase: I6J00_01685; alcohol dehydrogenase, propanol-preferring: I6J00_10615.
* Dolichyl phosphate D-mannose <=> GDP-mannose + Dolichyl phosphate. GDP-mannose + Dolichyl phosphate <=> GDP + Dolichyl phosphate D-mannose (R01009, EC 2.4.1.83). Catalysed by dolichol-phosphate mannosyltransferase: I6J00_03345.
* ADP-ribose <=> D-Ribose 5-phosphate. ADP-ribose + H2O <=> AMP + D-Ribose 5-phosphate (R01054, EC 3.6.1.13, 3.6.1.-). Catalysed by ADP-ribose diphosphatase: I6J00_17200.
* O-Acetyl-L-homoserine <=> L-Homocysteine. O-Acetyl-L-homoserine + Hydrogen sulfide <=> L-Homocysteine + Acetate (R01287, EC 2.5.1.49). Catalysed by O-acetylhomoserine (thiol)-lyase: I6J00_06765.
* 2-Oxosuccinamate <=> Oxaloacetate. 2-Oxosuccinamate + H2O <=> Oxaloacetate + Ammonia (R00348, EC 3.5.1.3). Catalysed by omega-amidase: I6J00_13790.
* D-Xylose <=> D-Xylulose (R01432, EC 5.3.1.5). Catalysed by xylose isomerase: xylA.
* Deoxycytidine <=> dCMP. dCMP + H2O <=> Deoxycytidine + Orthophosphate (R01664, EC 3.1.3.5). Catalysed by 5'-nucleotidase: I6J00_03860; 5'/3'-nucleotidase: surE.
* Deoxycytidine <=> dCMP. ATP + Deoxycytidine <=> ADP + dCMP (R01666, EC 2.7.1.74). Catalysed by deoxyadenosine/deoxycytidine kinase: I6J00_00870.
* Pyridoxal <=> Pyridoxamine. Pyridoxamine + H2O + Oxygen <=> Pyridoxal + Ammonia + Hydrogen peroxide (R01710, EC 1.4.3.5). Catalysed by pyridoxamine 5'-phosphate oxidase: pdxH.
* Pyridoxal <=> Pyridoxine. Pyridoxine + Oxygen <=> Pyridoxal + Hydrogen peroxide (R01711, EC 1.4.3.5). Catalysed by pyridoxamine 5'-phosphate oxidase: pdxH.
* (R)-S-Lactoylglutathione <=> (R)-Lactate. (R)-S-Lactoylglutathione + H2O <=> Glutathione + (R)-Lactate (R01736, EC 3.1.2.6). Catalysed by hydroxyacylglutathione hydrolase: I6J00_02215, I6J00_12190, I6J00_15985, I6J00_18975.
* O-Acetyl-L-homoserine <=> L-Homoserine. Acetyl-CoA + L-Homoserine <=> CoA + O-Acetyl-L-homoserine (R01776, EC 2.3.1.31). Catalysed by homoserine O-acetyltransferase/O-succinyltransferase: metX; homoserine O-succinyltransferase/O-acetyltransferase: metA.
* O-Acetyl-L-homoserine <=> L-Homocysteine. O-Acetyl-L-homoserine + Thiosulfate + Thioredoxin + H+ <=> L-Homocysteine + Sulfite + Thioredoxin disulfide + Acetate (R02026). Catalysed by O-acetylhomoserine (thiol)-lyase: I6J00_06765.
* Imidazole-4-acetaldehyde <=> Imidazole-4-acetate. Imidazole-4-acetaldehyde + NAD+ + H2O <=> Imidazole-4-acetate + NADH + H+ (R04065, EC 1.2.1.3). Catalysed by aldehyde dehydrogenase (NAD+): I6J00_08250, I6J00_21795.
* Nicotinamide-beta-riboside <=> Nicotinamide. Nicotinamide-beta-riboside + Orthophosphate <=> Nicotinamide + alpha-D-Ribose 1-phosphate (R02294, EC 2.4.2.1). Catalysed by purine-nucleoside phosphorylase: I6J00_14945.
* Nicotinamide-beta-riboside <=> Nicotinamide D-ribonucleotide. Nicotinamide D-ribonucleotide + H2O <=> Nicotinamide-beta-riboside + Orthophosphate (R02323, EC 3.1.3.5). Catalysed by 5'-nucleotidase: I6J00_03860; 5'/3'-nucleotidase: surE.
* Nicotinamide D-ribonucleotide <=> NAD+. ATP + Nicotinamide D-ribonucleotide <=> Diphosphate + NAD+ (R00137, EC 2.7.7.18). Catalysed by nicotinate-nucleotide adenylyltransferase: I6J00_16985.
* Nicotinamide D-ribonucleotide <=> Nicotinamide. Nicotinamide D-ribonucleotide + Diphosphate <=> Nicotinamide + 5-Phospho-alpha-D-ribose 1-diphosphate (R01271, EC 2.4.2.12). Catalysed by nicotinamide phosphoribosyltransferase: I6J00_00130.
* Nicotinamide D-ribonucleotide <=> Nicotinate D-ribonucleotide. Nicotinamide D-ribonucleotide + H2O <=> Nicotinate D-ribonucleotide + Ammonia (R02322, EC 3.5.1.42). Catalysed by nicotinamide-nucleotide amidase: I6J00_02760.
* 2,4-Diketo-3-deoxy-L-fuconate <=> (S)-Lactate. 2,4-Diketo-3-deoxy-L-fuconate + H2O <=> (S)-Lactate + Pyruvate (R10691, EC 3.7.1.26). Catalysed by 2,4-didehydro-3-deoxy-L-rhamnonate hydrolase: I6J00_11415.
* Deoxyuridine <=> dUMP. ATP + Deoxyuridine <=> ADP + dUMP (R02099, EC 2.7.1.21). Catalysed by thymidine kinase: I6J00_24700.
* Deoxyuridine <=> dUMP. dUMP + H2O <=> Deoxyuridine + Orthophosphate (R02102, EC 3.1.3.5). Catalysed by 5'-nucleotidase: I6J00_03860; 5'/3'-nucleotidase: surE.
* Deoxyuridine <=> Uracil. Deoxyuridine + Orthophosphate <=> Uracil + 2-Deoxy-D-ribose 1-phosphate (R02484, EC 2.4.2.3, 2.4.2.1). Catalysed by uridine phosphorylase: I6J00_11790; purine-nucleoside phosphorylase: I6J00_14945.
* (R)-Lactaldehyde <=> Methylglyoxal. (R)-Lactaldehyde + NAD+ <=> Methylglyoxal + NADH + H+ (R02527, EC 1.1.1.79). Catalysed by glyoxylate/hydroxypyruvate reductase: I6J00_10670.
* (R)-S-Lactoylglutathione <=> Methylglyoxal. (R)-S-Lactoylglutathione <=> Glutathione + Methylglyoxal (R02530, EC 4.4.1.5). Catalysed by lactoylglutathione lyase: I6J00_10975, I6J00_23685.
* beta-D-Fructose 6-phosphate <=> alpha-D-Glucose 6-phosphate. alpha-D-Glucose 6-phosphate <=> beta-D-Fructose 6-phosphate (R02740, EC 5.3.1.9). Catalysed by glucose-6-phosphate isomerase: pgi.
* 3-Oxoacyl-[acyl-carrier protein] <=> (3R)-3-Hydroxyacyl-[acyl-carrier protein]. (3R)-3-Hydroxyacyl-[acyl-carrier protein] + NADP+ <=> 3-Oxoacyl-[acyl-carrier protein] + NADPH + H+ (R02767, EC 1.1.1.100). Catalysed by 3-oxoacyl-[acyl-carrier protein] reductase: fabG, I6J00_12530.
* (3R)-3-Hydroxyacyl-[acyl-carrier protein] <=> trans-2,3-Dehydroacyl-[acyl-carrier protein]. (3R)-3-Hydroxyacyl-[acyl-carrier protein] <=> trans-2,3-Dehydroacyl-[acyl-carrier protein] + H2O (R10208, EC 4.2.1.59). Catalysed by 3-hydroxyacyl-[acyl-carrier-protein] dehydratase: I6J00_00955; UDP-3-O-[3-hydroxymyristoyl] N-acetylglucosamine deacetylase / 3-hydroxyacyl-[acyl-carrier-protein] dehydratase: I6J00_18900.
* UDP-N-acetylmuramoyl-L-alanine <=> UDP-N-acetylmuramoyl-L-alanyl-D-glutamate. ATP + UDP-N-acetylmuramoyl-L-alanine + D-Glutamate <=> ADP + Orthophosphate + UDP-N-acetylmuramoyl-L-alanyl-D-glutamate (R02783, EC 6.3.2.9). Catalysed by UDP-N-acetylmuramoylalanine--D-glutamate ligase: murD (I6J00_22255).
* UDP-N-acetylmuramoyl-L-alanyl-gamma-D-glutamyl-L-lysine <=> UDPMurNAc(oyl-L-Ala-D-gamma-Glu-L-Lys-D-Ala-D-Ala). ATP + UDP-N-acetylmuramoyl-L-alanyl-gamma-D-glutamyl-L-lysine + D-Alanyl-D-alanine <=> ADP + Orthophosphate + UDPMurNAc(oyl-L-Ala-D-gamma-Glu-L-Lys-D-Ala-D-Ala) (R04573, EC 6.3.2.10). Catalysed by Alr-MurF fusion protein: I6J00_11980; UDP-N-acetylmuramoyl-tripeptide--D-alanyl-D-alanine ligase: I6J00_15530.
* UDPMurNAc(oyl-L-Ala-D-gamma-Glu-L-Lys-D-Ala-D-Ala) <=> MurAc(oyl-L-Ala-D-gamma-Glu-L-Lys-D-Ala-D-Ala)-diphospho-undecaprenol. UDPMurNAc(oyl-L-Ala-D-gamma-Glu-L-Lys-D-Ala-D-Ala) + di-trans,poly-cis-Undecaprenyl phosphate <=> UMP + MurAc(oyl-L-Ala-D-gamma-Glu-L-Lys-D-Ala-D-Ala)-diphospho-undecaprenol (R05629, EC 2.7.8.13). Catalysed by phospho-N-acetylmuramoyl-pentapeptide-transferase: I6J00_22250.
* MurAc(oyl-L-Ala-D-gamma-Glu-L-Lys-D-Ala-D-Ala)-diphospho-undecaprenol <=> Undecaprenyl-diphospho-N-acetylmuramoyl-(N-acetylglucosamine)-L-alanyl-gamma-D-glutamyl-L-lysyl-D-alanyl-D-alanine. MurAc(oyl-L-Ala-D-gamma-Glu-L-Lys-D-Ala-D-Ala)-diphospho-undecaprenol + UDP-N-acetyl-alpha-D-glucosamine <=> Undecaprenyl-diphospho-N-acetylmuramoyl-(N-acetylglucosamine)-L-alanyl-gamma-D-glutamyl-L-lysyl-D-alanyl-D-alanine + UDP (R05662, EC 2.4.1.227). Catalysed by UDP-N-acetylglucosamine--N-acetylmuramyl-(pentapeptide) pyrophosphoryl-undecaprenol N-acetylglucosamine transferase: murG.
* XTP <=> Xanthosine 5'-phosphate. XTP + H2O <=> Xanthosine 5'-phosphate + Diphosphate (R02720, EC 3.6.1.66). Catalysed by XTP/dITP diphosphohydrolase: I6J00_20815.
* Pantetheine <=> Pantetheine 4'-phosphate. ATP + Pantetheine <=> ADP + Pantetheine 4'-phosphate (R02971, EC 2.7.1.33). Catalysed by type I pantothenate kinase: I6J00_04485.
* UDP-N-acetylmuramoyl-L-alanine <=> UDP-N-acetylmuramate. ATP + UDP-N-acetylmuramate + L-Alanine <=> ADP + Orthophosphate + UDP-N-acetylmuramoyl-L-alanine (R03193, EC 6.3.2.8). Catalysed by UDP-N-acetylmuramate--alanine ligase: I6J00_22270.
* 4-Trimethylammoniobutanal <=> 4-Trimethylammoniobutanoate. 4-Trimethylammoniobutanal + NAD+ + H2O <=> 4-Trimethylammoniobutanoate + NADH + H+ (R03283, EC 1.2.1.3). Catalysed by aldehyde dehydrogenase (NAD+): I6J00_08250, I6J00_21795.
* 3'-AMP <=> Adenosine. 3'-AMP + H2O <=> Adenosine + Orthophosphate (R01562, EC 3.1.3.6). Catalysed by 5'/3'-nucleotidase: surE.
* 3'-UMP <=> Uridine. 3'-UMP + H2O <=> Uridine + Orthophosphate (R01877, EC 3.1.3.6). Catalysed by 5'/3'-nucleotidase: surE.
* Carbamate <=> Carbamoyl phosphate. ATP + Carbamate <=> ADP + Carbamoyl phosphate (R01395, EC 6.3.5.5). Catalysed by carbamoyl-phosphate synthase large subunit: carB; carbamoyl-phosphate synthase small subunit: carA.
* D-Allose 6-phosphate <=> D-Allulose 6-phosphate (R09030, EC 5.3.1.6). Catalysed by ribose 5-phosphate isomerase B: rpiB.
* L-Selenocysteine <=> L-Alanine + Hydrogen selenide. L-Selenocysteine + Reduced acceptor <=> Hydrogen selenide + L-Alanine + Acceptor (R03599, EC 4.4.1.16). Catalysed by cysteine desulfurase / selenocysteine lyase: I6J00_12055.
* Glutaminyl-tRNA <=> L-Glutamine. ATP + L-Glutamine + tRNA(Gln) <=> AMP + Diphosphate + Glutaminyl-tRNA (R03652, EC 6.1.1.18). Catalysed by glutaminyl-tRNA synthetase: I6J00_14705.
* 2-Dehydro-3-deoxy-L-fuconate <=> L-Fuconate. L-Fuconate <=> 2-Dehydro-3-deoxy-L-fuconate + H2O (R03688, EC 4.2.1.68). Catalysed by L-fuconate dehydratase: I6J00_03105.
* Phylloquinone <=> Phylloquinol. Phylloquinone + NADH + H+ <=> Phylloquinol + NAD+ (R03816, EC 1.6.5.2). Catalysed by NAD(P)H dehydrogenase (quinone): I6J00_22630; NAD(P)H dehydrogenase (quinone): I6J00_24065.
* 3'-CMP <=> Cytidine. 3'-CMP + H2O <=> Cytidine + Orthophosphate (R02370, EC 3.1.3.6). Catalysed by 5'/3'-nucleotidase: surE.
* 3-Hydroxyisovaleryl-CoA <=> 3-Methylcrotonyl-CoA. 3-Hydroxyisovaleryl-CoA <=> 3-Methylcrotonyl-CoA + H2O (R04137, EC 4.2.1.17). Catalysed by 3-hydroxyacyl-CoA dehydrogenase / enoyl-CoA hydratase / 3-hydroxybutyryl-CoA epimerase: I6J00_06680.
* Globoside <=> alpha-D-Galactosyl-(1->4)-beta-D-galactosyl-(1->4)-beta-D-glucosyl-(1<->1)-ceramide. alpha-D-Galactosyl-(1->4)-beta-D-galactosyl-(1->4)-beta-D-glucosyl-(1<->1)-ceramide + N-Acetyl-D-galactosamine <=> Globoside + H2O (R04184, EC 3.2.1.52). Catalysed by hexosaminidase: I6J00_09195, I6J00_17580, I6J00_18315, I6J00_20020, I6J00_20340.
* (2S,3S)-3-Hydroxy-2-methylbutanoyl-CoA <=> 2-Methylacetoacetyl-CoA. (2S,3S)-3-Hydroxy-2-methylbutanoyl-CoA + NAD+ <=> 2-Methylacetoacetyl-CoA + NADH + H+ (R04203, EC 1.1.1.35). Catalysed by 3-hydroxyacyl-CoA dehydrogenase: I6J00_11000; 3-hydroxyacyl-CoA dehydrogenase / enoyl-CoA hydratase / 3-hydroxybutyryl-CoA epimerase: I6J00_06680.
* (2S,3S)-3-Hydroxy-2-methylbutanoyl-CoA <=> 2-Methylbut-2-enoyl-CoA. (2S,3S)-3-Hydroxy-2-methylbutanoyl-CoA <=> 2-Methylbut-2-enoyl-CoA + H2O (R04204, EC 4.2.1.17). Catalysed by 3-hydroxyacyl-CoA dehydrogenase / enoyl-CoA hydratase / 3-hydroxybutyryl-CoA epimerase: I6J00_06680.
* 4-Hydroxyphenylethanol <=> 4-Hydroxyphenylacetaldehyde. 4-Hydroxyphenylethanol + NAD+ <=> 4-Hydroxyphenylacetaldehyde + NADH + H+ (R04304, EC 1.1.1.90). Catalysed by aryl-alcohol dehydrogenase: I6J00_08255.
* O-1-Alk-1-enyl-2-acyl-sn-glycero-3-phosphoethanolamine <=> 1-Alkenyl-2-acylglycerol. O-1-Alk-1-enyl-2-acyl-sn-glycero-3-phosphoethanolamine + H2O <=> 1-Alkenyl-2-acylglycerol + Ethanolamine phosphate (R07381, EC 3.1.4.3). Catalysed by phospholipase C: I6J00_08910, I6J00_12475, I6J00_18400, I6J00_20950.
* N-Acetyl-D-galactosaminyl-(N-acetylneuraminyl)-D-galactosyl-D-glucosylceramide <=> GM3. N-Acetyl-D-galactosaminyl-(N-acetylneuraminyl)-D-galactosyl-D-glucosylceramide + H2O <=> GM3 + N-Acetyl-D-galactosamine (R04586, EC 3.2.1.52). Catalysed by hexosaminidase: I6J00_09195, I6J00_17580, I6J00_18315, I6J00_20020, I6J00_20340.
* GM3 <=> Lactosylceramide. Lactosylceramide + N-Acetylneuraminate <=> GM3 + H2O (R03491, EC 3.2.1.18). Catalysed by sialidase-1: I6J00_22075.
* 5-Hydroxyindoleacetaldehyde <=> 5-Hydroxyindoleacetate. 5-Hydroxyindoleacetaldehyde + NAD+ + H2O <=> 5-Hydroxyindoleacetate + H+ + NADH (R04903, EC 1.2.1.3). Catalysed by aldehyde dehydrogenase (NAD+): I6J00_08250, I6J00_21795.
* Se-Methyl-L-selenocysteine <=> Methaneselenol. Se-Methyl-L-selenocysteine + H2O <=> Pyruvate + Ammonia + Methaneselenol (R09366, EC 4.4.1.1). Catalysed by cystathionine gamma-lyase: I6J00_15245.
* L-Selenocystathionine <=> Selenohomocysteine. L-Selenocystathionine + H2O <=> Selenohomocysteine + Ammonia + Pyruvate (R04941, EC 4.4.1.13). Catalysed by cysteine-S-conjugate beta-lyase: I6J00_00585.
* Selenohomocysteine <=> L-Selenomethionine. Selenohomocysteine + 5-Methyltetrahydropteroyltri-L-glutamate <=> L-Selenomethionine + Tetrahydropteroyltri-L-glutamate (R09365, EC 2.1.1.14). Catalysed by 5-methyltetrahydropteroyltriglutamate--homocysteine methyltransferase: metE.
* L-Selenomethionine <=> Methaneselenol. L-Selenomethionine + H2O <=> Methaneselenol + Ammonia + 2-Oxobutanoate (R04770, EC 4.4.1.1, 4.4.1.11). Catalysed by cystathionine gamma-lyase: I6J00_15245; methionine-gamma-lyase: I6J00_04835.
* L-Selenomethionine <=> Selenomethionyl-tRNA(Met). ATP + L-Selenomethionine + tRNA(Met) <=> AMP + Diphosphate + Selenomethionyl-tRNA(Met) (R04773, EC 6.1.1.10). Catalysed by methionyl-tRNA synthetase: metG (I6J00_17745).
* D-Urobilinogen <=> Bilirubin beta-diglucuronide. Bilirubin beta-diglucuronide + 2 H2O + 3 Reduced acceptor <=> D-Urobilinogen + 2 D-Glucuronate + 3 Acceptor (R04979, EC 3.2.1.31). Catalysed by beta-glucuronidase: I6J00_23040.
* GA2 <=> Lactosylceramide. GA2 + H2O <=> Lactosylceramide + N-Acetyl-D-galactosamine (R03492, EC 3.2.1.52). Catalysed by hexosaminidase: I6J00_09195, I6J00_17580, I6J00_18315, I6J00_20020, I6J00_20340.
* Guanosine 3'-phosphate <=> Guanosine. Guanosine 3'-phosphate + H2O <=> Guanosine + Orthophosphate (R02148, EC 3.1.3.6). Catalysed by 5'/3'-nucleotidase: surE.
* trans-3-Chloroacrylic acid <=> trans-3-Chloroallyl aldehyde. trans-3-Chloroallyl aldehyde + H2O <=> trans-3-Chloroacrylic acid + 2 H+ (R05237, EC 1.2.1.3). Catalysed by aldehyde dehydrogenase (NAD+): I6J00_08250, I6J00_21795.
* trans-3-Chloroallyl aldehyde <=> trans-3-Chloro-2-propene-1-ol. trans-3-Chloro-2-propene-1-ol + NAD+ <=> trans-3-Chloroallyl aldehyde + NADH + H+ (R05233, EC 1.1.1.1). Catalysed by S-(hydroxymethyl)glutathione dehydrogenase / alcohol dehydrogenase: I6J00_01685; alcohol dehydrogenase, propanol-preferring: I6J00_10615.
* cis-3-Chloroacrylic acid <=> cis-3-Chloroallyl aldehyde. cis-3-Chloroallyl aldehyde + H2O <=> cis-3-Chloroacrylic acid + 2 H+ (R05238, EC 1.2.1.3). Catalysed by aldehyde dehydrogenase (NAD+): I6J00_08250, I6J00_21795.
* cis-3-Chloroallyl aldehyde <=> cis-3-Chloro-2-propene-1-ol. cis-3-Chloro-2-propene-1-ol + NAD+ <=> cis-3-Chloroallyl aldehyde + NADH + H+ (R05234, EC 1.1.1.1). Catalysed by S-(hydroxymethyl)glutathione dehydrogenase / alcohol dehydrogenase: I6J00_01685; alcohol dehydrogenase, propanol-preferring: I6J00_10615.
* Chloroacetic acid <=> Chloroacetaldehyde. Chloroacetaldehyde + NAD+ + H2O <=> Chloroacetic acid + NADH + H+ (R05286, EC 1.2.1.3). Catalysed by aldehyde dehydrogenase (NAD+): I6J00_08250, I6J00_21795.
* L-Allothreonine <=> Glycine. L-Allothreonine <=> Glycine + Acetaldehyde (R06171, EC 4.1.2.48). Catalysed by threonine aldolase: I6J00_04210.
* (R)-Lipoate <=> Lipoyl-AMP. ATP + (R)-Lipoate <=> Diphosphate + Lipoyl-AMP (R07770, EC 6.3.1.20). Catalysed by lipoate---protein ligase: I6J00_25545.
* 1D-chiro-Inositol <=> 1-Keto-D-chiro-inositol. 1D-chiro-Inositol + NAD+ <=> 1-Keto-D-chiro-inositol + NADH + H+ (R09951, EC 1.1.1.369). Catalysed by myo-inositol 2-dehydrogenase / D-chiro-inositol 1-dehydrogenase: I6J00_05630.
* Linamarin <=> Acetone cyanohydrin. Linamarin + H2O <=> Acetone cyanohydrin + beta-D-Glucose (R10040, EC 3.2.1.21). Catalysed by beta-glucosidase: I6J00_02420, I6J00_12930, I6J00_20500, bglX; beta-glucosidase: I6J00_04185.
* L-Allothreonine <=> L-2-Amino-3-oxobutanoic acid. L-Allothreonine + NADP+ <=> L-2-Amino-3-oxobutanoic acid + NADPH + H+ (R10851, EC 1.1.1.381). Catalysed by 3-hydroxy acid dehydrogenase / malonic semialdehyde reductase: I6J00_07580.
* (S)-2-Aminobutanoate <=> 2-Oxobutanoate. (S)-2-Aminobutanoate + 2-Oxoglutarate <=> 2-Oxobutanoate + L-Glutamate (R10991, EC 2.6.1.42). Catalysed by branched-chain amino acid aminotransferase: I6J00_00275, I6J00_13855, I6J00_14210.
* gamma-L-Glutamyl-L-2-aminobutyrate <=> Ophthalmate. ATP + gamma-L-Glutamyl-L-2-aminobutyrate + Glycine <=> ADP + Orthophosphate + Ophthalmate (R10994, EC 6.3.2.3). Catalysed by glutathione synthase: I6J00_25540.
* (R)-Lipoate <=> Enzyme N6-(lipoyl)lysine. ATP + (R)-Lipoate + [Lipoyl-carrier protein]-L-lysine <=> Protein N6-(lipoyl)lysine + AMP + Diphosphate (R11143, EC 6.3.1.20). Catalysed by lipoate---protein ligase: I6J00_25545.
* H. pylori KDO2-lipid IVA <=> Stearoyl-KDO2-lipid IVA. Octadecanoyl-[acyl-carrier protein] + H. pylori KDO2-lipid IVA <=> Stearoyl-KDO2-lipid IVA + Acyl-carrier protein (R12193, EC 2.3.1.-). Catalysed by Kdo2-lipid IVA lauroyltransferase/acyltransferase: I6J00_11915.
* Acyl-[acyl-carrier protein] <=> Acyl phosphate. Acyl-[acyl-carrier protein] + Orthophosphate <=> Acyl phosphate + Acyl-carrier protein (R12240, EC 2.3.1.274). Catalysed by phosphate acyltransferase: plsX (I6J00_21240).
* (R)-Lipoate <=> Lipoylprotein. ATP + (R)-Lipoate + Glycine cleavage system H <=> Lipoylprotein + AMP + Diphosphate (R12433, EC 6.3.1.20). Catalysed by lipoate---protein ligase: I6J00_25545.
* Dihydrolipoate <=> Dihydrolipoyl-AMP. ATP + Dihydrolipoate <=> Dihydrolipoyl-AMP + Diphosphate (R12434). Catalysed by lipoate---protein ligase: I6J00_25545.
* Daidzin <=> Daidzein. Daidzin + H2O <=> Daidzein + beta-D-Glucose (R13051, EC 3.2.1.21). Catalysed by beta-glucosidase: I6J00_02420, I6J00_12930, I6J00_20500, bglX; beta-glucosidase: I6J00_04185.
* beta-L-Fucopyranose <=> L-Fucono-1,5-lactone. beta-L-Fucopyranose + NADP+ <=> L-Fucono-1,5-lactone + NADPH + H+ (R13105, EC 1.1.1.435). Catalysed by L-fucose dehydrogenase: I6J00_11405.
* Acyl-[acyl-carrier protein] + Malonyl-[acyl-carrier protein] <=> 3-Oxoacyl-[acyl-carrier protein] + CO2 + Acyl-carrier protein (R02768, EC 2.3.1.179, 2.3.1.41). Catalysed by 3-oxoacyl-[acyl-carrier-protein] synthase I: I6J00_00960; 3-oxoacyl-[acyl-carrier-protein] synthase II: fabF.

[Other genes on the map]
* I6J00_24670: c-type cytochrome [K00406]
* I6J00_13200: F0F1 ATP synthase subunit B [K02109]
* atpE (I6J00_13205): ATP synthase F0 subunit C [K02110]
* I6J00_13190: F0F1 ATP synthase subunit alpha [K02111; EC 7.1.2.2, 7.2.2.1]
* I6J00_14200: F0F1 ATP synthase subunit beta [K02112; EC 7.1.2.2, 7.2.2.1]
* atpH (I6J00_13195): ATP synthase F1 subunit delta [K02113]
* atpC (I6J00_14205): ATP synthase F1 subunit epsilon [K02114]
* atpG (I6J00_13185): ATP synthase F1 subunit gamma [K02115]
* I6J00_20620: cbb3-type cytochrome c oxidase subunit I [K02274; EC 7.1.1.9]
* I6J00_20615: cytochrome c oxidase subunit II [K02275; EC 7.1.1.9]
* I6J00_20635: cytochrome c oxidase subunit 3 [K02276; EC 7.1.1.9]
* I6J00_20640: cytochrome c oxidase subunit 3 [K02276; EC 7.1.1.9]
* I6J00_20645: cytochrome C oxidase subunit IV family protein [K02277; EC 7.1.1.9]
* nagB (I6J00_17565): glucosamine-6-phosphate deaminase [K02564; EC 3.5.99.6]
* I6J00_22240: transpeptidase family protein [K03587; EC 3.4.16.4]
* mtgA (I6J00_20665): monofunctional biosynthetic peptidoglycan transglycosylase [K03814; EC 2.4.99.28]
* I6J00_08290: NAD(P)/FAD-dependent oxidoreductase [K03885; EC 1.6.5.9]
* I6J00_11760: NAD(P)/FAD-dependent oxidoreductase [K03885; EC 1.6.5.9]
* I6J00_07925: transglycosylase domain-containing protein [K05366; EC 2.4.99.28, 3.4.16.4]
* I6J00_14070: penicillin-binding protein [K05366; EC 2.4.99.28, 3.4.16.4]
* mrdA (I6J00_11780): penicillin-binding protein 2 [K05515; EC 3.4.16.4]
* I6J00_12155: D-alanyl-D-alanine carboxypeptidase [K07259; EC 3.4.16.4, 3.4.21.-]
* dacB (I6J00_20355): D-alanyl-D-alanine carboxypeptidase/D-alanyl-D-alanine-endopeptidase [K07259; EC 3.4.16.4, 3.4.21.-]
* ccoN (I6J00_24660): cytochrome-c oxidase, cbb3-type subunit I [K15862; EC 7.1.1.9]
* I6J00_17540: serine hydrolase [K21469; EC 3.4.16.4]

[Modules complete in this genome]
* Lysine biosynthesis, DAP aminotransferase pathway, aspartate => lysine (M00527)
* Valine/isoleucine biosynthesis, pyruvate => valine / 2-oxobutanoate => isoleucine (M00019)
* Cysteine biosynthesis, serine => cysteine (M00021)
* Tryptophan biosynthesis, chorismate => tryptophan (M00023)
* Riboflavin biosynthesis, plants and bacteria, GTP => riboflavin/FMN/FAD (M00125)
* Tetrahydrofolate biosynthesis, GTP => THF (M00126)
* C10-C20 isoprenoid biosynthesis, bacteria (M00364)
* Histidine biosynthesis, PRPP => histidine (M00026)
* De novo purine biosynthesis, PRPP + glutamine => IMP (M00048)
* Adenine ribonucleotide biosynthesis, IMP => ADP,ATP (M00049)
* Guanine ribonucleotide biosynthesis, IMP => GDP,GTP (M00050)
* Pyrimidine ribonucleotide biosynthesis, UMP => UDP/UTP,CDP/CTP (M00052)
* Deoxyribonucleotide biosynthesis, ADP/GDP/CDP/UDP => dATP/dGTP/dCTP/dUTP (M00053)
* beta-Oxidation, acyl-CoA synthesis (M00086)
* CMP-KDO biosynthesis, ribulose-5P => CMP-KDO (M00063)
* Histidine degradation, histidine => N-formiminoglutamate => glutamate (M00045)
* NADH:quinone oxidoreductase, prokaryotes (M00144)
* Citrate cycle, first carbon oxidation, oxaloacetate => 2-oxoglutarate (M00010)
* Citrate cycle, second carbon oxidation, 2-oxoglutarate => oxaloacetate (M00011)
* Glycolysis, core module involving three-carbon compounds (M00002)
* Gluconeogenesis, oxaloacetate => fructose-6P (M00003)
* Pentose phosphate pathway (Pentose phosphate cycle) (M00004)
* PRPP biosynthesis, ribose-5P => PRPP (M00005)
* Pentose phosphate pathway, oxidative phase, glucose-6P => ribulose-5P (M00006)
* Glycolysis (Embden-Meyerhof pathway), glucose => pyruvate (M00001)
* NAD biosynthesis, aspartate => quinolinate => NAD (M00115)
* Pentose phosphate pathway, non-oxidative phase, fructose-6P => ribose-5P (M00007)
* Citrate cycle (TCA cycle, Krebs cycle) (M00009)
* Proline biosynthesis, glutamate => proline (M00015)
* Threonine biosynthesis, aspartate => homoserine => threonine (M00018)
* Coenzyme A biosynthesis, pantothenate => CoA (M00120)
* Heme biosynthesis, plants and bacteria, glutamate => heme (M00121)
* Biotin biosynthesis, pimeloyl-ACP/CoA => biotin (M00123)
* C5 isoprenoid biosynthesis, non-mevalonate pathway (M00096)
* Lycopene biosynthesis, geranylgeranyl-PP => lycopene (M00097)
* Cytochrome c oxidase, prokaryotes (M00155)
* UDP-Glc biosynthesis, Glc => UDP-Glc (M00549)
* Glycine cleavage system (M00621)
* Galactose degradation, Leloir pathway, galactose => alpha-D-glucose-1P (M00632)
* UDP-Gal biosynthesis, Gal => UDP-Gal (M00554)
* Isoleucine biosynthesis, threonine => 2-oxobutanoate => isoleucine (M00570)
* Galacturonate degradation, bacteria, galacturonate => pyruvate + glyceraldehyde-3P (M00631)
* Leucine biosynthesis, 2-oxoisovalerate => 2-oxoisocaproate (M00432)
* Fatty acid biosynthesis, initiation (M00082)
* Fatty acid biosynthesis, elongation (M00083)
* CAM (Crassulacean acid metabolism), dark (M00168)
* Pyruvate oxidation, pyruvate => acetyl-CoA (M00307)
* Phosphatidylethanolamine (PE) biosynthesis, PA => PS => PE (M00093)
* dTDP-L-Rha biosynthesis, Glc-1P => dTDP-L-Rha (M00793)
* Glycogen biosynthesis, glucose-1P => glycogen/starch (M00854)
* Lipoic acid biosynthesis, plants and bacteria, octanoyl-ACP => dihydrolipoyl-E2/H (M00881)
* Proline degradation, proline => glutamate (M00970)
* Proline metabolism (M00972)
* Thiamine salvage pathway, HMP/HET => TMP (M00899)
* Menaquinone biosynthesis, futalosine pathway (M00930)
* GDP-L-Fuc biosynthesis, GDP-Man => GDP-L-Fuc (M01016)
* Methylcitrate cycle (M00982)
* GDP-Man biosynthesis, Fru-6P => GDP-Man (M01000)

[Related pathways]
* Glycolysis / Gluconeogenesis; Citrate cycle (TCA cycle); Pentose phosphate pathway; Pentose and glucuronate interconversions; Fructose and mannose metabolism; Galactose metabolism; Ascorbate and aldarate metabolism; Fatty acid biosynthesis; Fatty acid elongation; Fatty acid degradation; Ubiquinone and other terpenoid-quinone biosynthesis; Oxidative phosphorylation; Arginine biosynthesis; Purine metabolism; Pyrimidine metabolism; Alanine, aspartate and glutamate metabolism; Glycine, serine and threonine metabolism; Monobactam biosynthesis; Cysteine and methionine metabolism; Valine, leucine and isoleucine degradation; Valine, leucine and isoleucine biosynthesis; Lysine biosynthesis; Lysine degradation; Arginine and proline metabolism; Carbapenem biosynthesis; Histidine metabolism; Tyrosine metabolism; Phenylalanine metabolism; Benzoate degradation; Tryptophan metabolism; Phenylalanine, tyrosine and tryptophan biosynthesis; Novobiocin biosynthesis; beta-Alanine metabolism; Taurine and hypotaurine metabolism; Selenocompound metabolism; Cyanoamino acid metabolism; D-Amino acid metabolism; Glutathione metabolism; Starch and sucrose metabolism; Other glycan degradation; Amino sugar and nucleotide sugar metabolism; Streptomycin biosynthesis; Polyketide sugar unit biosynthesis; Acarbose and validamycin biosynthesis; Lipopolysaccharide biosynthesis; O-Antigen nucleotide sugar biosynthesis; Exopolysaccharide biosynthesis; Peptidoglycan biosynthesis; Teichoic acid biosynthesis; Glycerolipid metabolism; Inositol phosphate metabolism; Glycerophospholipid metabolism; alpha-Linolenic acid metabolism; Sphingolipid metabolism; Pyruvate metabolism; Xylene degradation; Chloroalkane and chloroalkene degradation; Naphthalene degradation; Aminobenzoate degradation; Glyoxylate and dicarboxylate metabolism; Propanoate metabolism; Butanoate metabolism; C5-Branched dibasic acid metabolism; One carbon pool by folate; Methane metabolism; Carbon fixation by Calvin cycle; Other carbon fixation pathways; Thiamine metabolism; Riboflavin metabolism; Vitamin B6 metabolism; Nicotinate and nicotinamide metabolism; Pantothenate and CoA biosynthesis; Biotin metabolism; Lipoic acid metabolism; Folate biosynthesis; Porphyrin metabolism; Terpenoid backbone biosynthesis; Carotenoid biosynthesis; Pinene, camphor and geraniol degradation; Nitrogen metabolism; Sulfur metabolism; Caprolactam degradation; Degradation of flavonoids; Biosynthesis of various plant secondary metabolites; Biosynthesis of unsaturated fatty acids
